One subsystem of AGORA2 Lachnobacterium bovis DSM 14045, a genome-scale metabolic model of Lachnobacterium bovis DSM 14045, version 2.01: 9 reactions and 7 genes.
Reactions are grouped by the subsystem they have in other AGORA2 strains.

1. Acetyl Coenzyme A C-Acetyltransferase, EC 2.3.1.9
   2 Acetyl-CoA ⇌ Acetoacetyl-CoA + Coenzyme A  (cytoplasm)
   Genes: BLV79_RS04075 or BLV79_RS04075

2. anthranilate synthase, EC 4.1.3.27
   chorismate + L-glutamine → anthranilate + L-glutamate + proton + Pyruvate  (cytoplasm)
   Genes: BLV79_RS03535 and BLV79_RS03530

3. anthranilate phosphoribosyltransferase, EC 2.4.2.18
   anthranilate + 5-Phospho-alpha-D-ribose 1-diphosphate → Diphosphate + N-(5-Phospho-D-ribosyl)anthranilate  (cytoplasm)
   Genes: BLV79_RS03555

4. phosphoribosylanthranilate isomerase, EC 5.3.1.24
   N-(5-Phospho-D-ribosyl)anthranilate ⇌ 1-(2-Carboxyphenylamino)-1-deoxy-D-ribulose 5-phosphate  (cytoplasm)

5. indole-3-glycerol-phosphate synthase, EC 4.1.1.48
   1-(2-Carboxyphenylamino)-1-deoxy-D-ribulose 5-phosphate + proton → C-(3-Indolyl)-glycerol 3-phosphate + Carbon dioxide + Water  (cytoplasm)
   Genes: BLV79_RS03540

6. tryptophan synthase (indoleglycerol phosphate), EC 4.2.1.20
   C-(3-Indolyl)-glycerol 3-phosphate + L-serine → Glyceraldehyde 3-phosphate + Water + L-tryptophan  (cytoplasm)
   Genes: BLV79_RS03550 and BLV79_RS03545

7. (1S,2R)-1-C-(indol-3-yl)glycerol 3-phosphate, EC 4.2.1.20
   C-(3-Indolyl)-glycerol 3-phosphate ⇌ Glyceraldehyde 3-phosphate + Indole  (cytoplasm)
   Genes: BLV79_RS03550 and BLV79_RS03545

8. tryptophan synthase (indole), EC 4.2.1.122, 4.2.1.20
   Indole + L-serine → Water + L-tryptophan  (cytoplasm)
   Genes: BLV79_RS03545 and BLV79_RS03550

9. anthranilate synthase 2, EC 4.1.3.27
   chorismate + Ammonium → anthranilate + Water + proton + Pyruvate  (cytoplasm)
   Genes: BLV79_RS03535 and BLV79_RS03530

Subsystem: Tryptophan metabolism